Plant polysaccharide degradation in Clostridium hathewayi WAL 18680
Subsystem of AGORA2 Clostridium hathewayi WAL 18680, a genome-scale metabolic model of Clostridium hathewayi WAL 18680, version 2.01. It holds 7 reactions and 14 genes.

- Apigenin 7-O-beta-D-glucoside + UDP-apiose <-> Apigenin 7-O-[beta-D-apiosyl-(1->2)-beta-D-glucoside] + proton + UDP in the cytosol. UDP-apiose:apigenin 7-O-beta-D-glucoside 2-O-beta-D-apiofuranosyltransferase, encoded by HMPREF9473_RS04200.
- L-arabinose + ATP <-> ADP + beta-L-Arabinose 1-phosphate in the cytosol. ATP:L-arabinose 1-phosphotransferase, encoded by WP_034858082.1 or HMPREF9473_RS07265.
- Digalacturonate + Water <-> 2 D-Galacturonate in the cytosol. Digalacturonate hydrolase, encoded by HMPREF9473_RS16680 or WP_006781340.1.
- Water + Melibiose -> D-Galactose + D-glucose in the cytosol. a-galactosidase (melibiose) (EC 3.2.1.22), encoded by HMPREF9473_RS00780 or HMPREF9473_RS22695 or HMPREF9473_RS22430 or WP_006778134.1. MetaNetX MNXR93706.
- Water + Stachyose <-> D-Galactose + Raffinose in the cytosol. a-galactosidase (stachyose) (EC 3.2.1.22), encoded by HMPREF9473_RS22695 or HMPREF9473_RS22430 or HMPREF9473_RS00780 or WP_006778134.1. MetaNetX MNXR35877.
- Water + Raffinose -> D-Galactose + Sucrose in the cytosol. Raffinose galactohydrolase (EC 3.2.1.22), encoded by HMPREF9473_RS22430 or HMPREF9473_RS22695 or HMPREF9473_RS00780 or WP_006778134.1. MetaNetX MNXR32322.
- Water + Sucrose -> D-Fructose + D-glucose in the cytosol. sucrose hydrolyzing enzyme (EC 3.2.1.26), encoded by (HMPREF9473_RS06865 or HMPREF9473_RS16660 or WP_006781336.1) or (HMPREF9473_RS21190 or HMPREF9473_RS24640). MetaNetX MNXR93687.